A KEGG organism pathway
Organism: Methanothermobacter sp. EMTCatA1 (Prokaryotes > Archaea > Methanobacteriota > Methanothermobacter)
Genes are placed on KEGG's reference pathway by orthology. The organism may not use every step.

## Reaction sequence 1 (genes listed for only part of it)
1. 2-Oxoglutarate + Enzyme N6-(lipoyl)lysine => [Dihydrolipoyllysine-residue succinyltransferase] S-succinyldihydrolipoyllysine. Reaction R00621 then R03316 or R01700. No gene is listed for this step.
2. [Dihydrolipoyllysine-residue succinyltransferase] S-succinyldihydrolipoyllysine <=> Succinyl-CoA + Enzyme N6-(dihydrolipoyl)lysine. Reaction R02570. No gene is listed for this step.
3. Enzyme N6-(dihydrolipoyl)lysine <=> Enzyme N6-(lipoyl)lysine. Enzyme N6-(dihydrolipoyl)lysine + NAD+ <=> Enzyme N6-(lipoyl)lysine + NADH + H+ (R07618, EC 1.8.1.4). Catalysed by dihydrolipoyl dehydrogenase: garB (tca_01595).
Alternative to steps 1-2: 2-Oxoglutarate <=> Succinyl-CoA. 2 Reduced ferredoxin + Succinyl-CoA + CO2 + 2 H+ <=> 2 Oxidized ferredoxin + 2-Oxoglutarate + CoA (R01197, EC 1.2.7.11, 1.2.7.3). Catalysed by 2-oxoglutarate/2-oxoacid ferredoxin oxidoreductase subunit alpha: korA_1 (tca_00508), korA_3 (tca_00994); 2-oxoglutarate/2-oxoacid ferredoxin oxidoreductase subunit beta: korB_1 (tca_00509), korB_3 (tca_00995); 2-oxoglutarate ferredoxin oxidoreductase subunit delta: tca_00993; 2-oxoglutarate ferredoxin oxidoreductase subunit gamma: padE (tca_00996).
4. Succinyl-CoA <=> Succinate. ATP + Succinate + CoA <=> ADP + Orthophosphate + Succinyl-CoA (R00405, EC 6.2.1.5). Catalysed by succinyl-CoA synthetase alpha subunit: sucD (tca_00534); succinyl-CoA synthetase beta subunit: sucC (tca_00997).
5. Succinate <=> Fumarate. Reaction R02164. No gene is listed for this step.
6. Fumarate <=> (S)-Malate. (S)-Malate <=> Fumarate + H2O (R01082, EC 4.2.1.2). Catalysed by fumarate hydratase subunit alpha: ttdA_1 (tca_00926), ttdA_2 (tca_01681); fumarate hydratase subunit beta: fumB (tca_01071), ttdB (tca_01848).
7. (S)-Malate <=> Oxaloacetate. (S)-Malate + NAD+ <=> Oxaloacetate + NADH + H+ (R00342, EC 1.1.1.37). Catalysed by malate dehydrogenase: ldh (tca_00171).

## Further reactions
Pyruvate <=> Acetyl-CoA. 2 Reduced ferredoxin + Acetyl-CoA + CO2 + 2 H+ <=> 2 Oxidized ferredoxin + Pyruvate + CoA (R01196, EC 1.2.7.1, 1.2.7.11). Catalysed by pyruvate ferredoxin oxidoreductase alpha subunit: porA (tca_01685); pyruvate ferredoxin oxidoreductase beta subunit: tca_01684; pyruvate ferredoxin oxidoreductase delta subunit: porD_2 (tca_01686); pyruvate ferredoxin oxidoreductase gamma subunit: porC (tca_01687); 2-oxoglutarate/2-oxoacid ferredoxin oxidoreductase subunit alpha: korA_1, korA_3; 2-oxoglutarate/2-oxoacid ferredoxin oxidoreductase subunit beta: korB_1, korB_3.
Pyruvate => Oxaloacetate. ATP + Pyruvate + HCO3- <=> ADP + Orthophosphate + Oxaloacetate (R00344, EC 6.4.1.1). Catalysed by pyruvate carboxylase subunit A: accC (tca_01855); pyruvate carboxylase subunit B: cfiA (tca_01063).

The pathway described above: Citrate cycle (TCA cycle) - Methanothermobacter sp. EMTCatA1
KEGG pathway mete00020
Class: Metabolism > Carbohydrate metabolism

## Modules complete in this genome
Pyruvate oxidation, pyruvate => acetyl-CoA (M00307)
